One subsystem of SRR9274659.asm1 (Gibbons-Lab/2021_microbiome_course_data), a genome-scale metabolic model of an organism or community that the file does not name: 32 reactions and 10 genes.
The model file names no subsystems; reactions are grouped by the subsystem or pathway that their identifiers have in BiGG, VMH, KEGG or MetaCyc, so a group may be only a fragment of its pathway.

reaction | equation | compartment | EC | gene rule | PMID
Linoleoyl-CoA hydrolase (18:2(9Z,12Z)) | H2O + Linoleic coenzyme A -> Coenzyme A + H+ + Linoleic acid (all cis C18:2) n-6 | cytosol | 3.1.2.2 | - | -
Fatty acid  CoA ligase  tetradecenoate | ATP + Coenzyme A + Tetradecenoate (n-C14:1) -> AMP + Diphosphate + Tetradecenoyl-CoA (n-C14:1CoA) | cytosol | 6.2.1.3 | k141_13_17 or k141_17_146 or k141_17_302 or k141_38_51 or k141_4_10 | -
Fatty acid  CoA ligase  hexanoate | ATP + Coenzyme A + Hexanoate (n-C6:0) -> AMP + Hexanoyl-CoA (n-C6:0CoA) + Diphosphate | cytosol | - | k141_17_146 | -
Fatty acid  CoA ligase  heptanoate transport via vectoral Co A coupling | ATP [cytosol] + Coenzyme A [cytosol] + H+ [periplasm] + Heptanoate [periplasm] -> AMP [cytosol] + H+ [cytosol] + Heptanoyl-COA [cytosol] + Diphosphate [cytosol] | several | - | k141_17_146 or k141_17_433 | -
Acyl CoA dehydrogenase  heptanoyl CoA | Flavin adenine dinucleotide oxidized + Heptanoyl-COA + 2 H+ <-> Flavin adenine dinucleotide reduced + Hep 2 enoyl CoA | cytosol | - | - | -
Fatty acid CoA thioesterase  heptanoate | H2O + Heptanoyl-COA -> Coenzyme A + H+ + Heptanoate | cytosol | - | - | -
Acyl-CoA synthetase (7:0) | ATP + Coenzyme A + Heptanoate -> AMP + Heptanoyl-COA + Diphosphate | cytosol | - | k141_17_146 or k141_17_302 | -
Fatty acid  CoA ligase  Phenyl pentanoate transport via vectoral Co A coupling | ATP [cytosol] + Coenzyme A [cytosol] + H+ [periplasm] + 5 phenylvaleric acid [periplasm] -> AMP [cytosol] + H+ [cytosol] + Diphosphate [cytosol] + Phenyl Pentanoyl CoA Phe C50CoA [cytosol] | several | - | k141_17_146 or k141_17_433 | -
Acyl CoA dehydrogenase  Phenylpentanoyl CoA | Flavin adenine dinucleotide oxidized + Phenyl Pentanoyl CoA Phe C50CoA + 2 H+ <-> Flavin adenine dinucleotide reduced + Phenyl pent 2 enoyl CoA | cytosol | - | - | -
Fatty acid  CoA ligase  Phenyl hexanoate transport via vectoral Co A coupling | ATP [cytosol] + Coenzyme A [cytosol] + H+ [periplasm] + 6 Phenylhexanoic acid [periplasm] -> AMP [cytosol] + H+ [cytosol] + Phenyl Hexanoyl CoA Phe C160CoA [cytosol] + Diphosphate [cytosol] | several | - | k141_17_146 or k141_17_433 | -
Acyl CoA dehydrogenase  Phenylhexanoyl CoA | Flavin adenine dinucleotide oxidized + Phenyl Hexanoyl CoA Phe C160CoA + 2 H+ <-> Flavin adenine dinucleotide reduced + Phenyl hexa 2 enoyl CoA | cytosol | - | - | -
Fatty acid  CoA ligase  Phenyl heptanoate transport via vectoral Co A coupling | ATP [cytosol] + Coenzyme A [cytosol] + H+ [periplasm] + 7 Phenylheptanoic acid [periplasm] -> AMP [cytosol] + H+ [cytosol] + Phenyl Heptanoyl CoA Phe C70CoA [cytosol] + Diphosphate [cytosol] | several | - | k141_17_146 or k141_17_433 | -
Acyl CoA dehydrogenase  Phenylheptanoyl CoA | Flavin adenine dinucleotide oxidized + Phenyl Heptanoyl CoA Phe C70CoA + 2 H+ <-> Flavin adenine dinucleotide reduced + Phenyl hepta 2 enoyl CoA | cytosol | - | - | -
Fatty acid  CoA ligase  Phenyl octanoate transport via vectoral Co A coupling | ATP [cytosol] + Coenzyme A [cytosol] + H+ [periplasm] + 8 Phenyloctanoic acid [periplasm] -> AMP [cytosol] + H+ [cytosol] + Phenyl Octanoyl CoA Phe C80CoA [cytosol] + Diphosphate [cytosol] | several | - | k141_17_146 or k141_17_433 | -
Acyl CoA dehydrogenase  Phenyloctanoyl CoA | Flavin adenine dinucleotide oxidized + Phenyl Octanoyl CoA Phe C80CoA + 2 H+ <-> Flavin adenine dinucleotide reduced + Phenyl octa 2 enoyl CoA | cytosol | - | - | -
Palmitoyl Coenzyme A Hydrolase | H2O + Vaccenyl coenzyme A -> Coenzyme A + H+ + Vaccenic acid | cytosol | - | - | -
Malonyl-CoA Decarboxylase cytoplasmic | H+ + Malonyl CoA -> Acetyl-CoA + CO2 | cytosol | 4.1.1.9 | k141_21_199 and k141_24_407 | -
Fatty acid synthase  n C80   lumped reaction | Acetyl-CoA + 8 H+ + 3 Malonyl CoA + 6 Nicotinamide adenine dinucleotide phosphate - reduced -> 3 CO2 + 4 Coenzyme A + 2 H2O + 6 Nicotinamide adenine dinucleotide phosphate + Octanoate (n-C8:0) | cytosol | 2.3.1.85 | k141_35_15 | -
Fatty acid synthase  n C100 | 3 H+ + Malonyl CoA + 2 Nicotinamide adenine dinucleotide phosphate - reduced + Octanoate (n-C8:0) -> CO2 + Coenzyme A + Decanoate (n-C10:0) + H2O + 2 Nicotinamide adenine dinucleotide phosphate | cytosol | 2.3.1.85 | k141_35_15 | -
Fatty acid synthase  n C120 | Decanoate (n-C10:0) + 3 H+ + Malonyl CoA + 2 Nicotinamide adenine dinucleotide phosphate - reduced -> CO2 + Coenzyme A + Dodecanoate (n-C12:0) + H2O + 2 Nicotinamide adenine dinucleotide phosphate | cytosol | 2.3.1.85 | k141_35_15 | -
Fatty acid synthase  n C140 | Dodecanoate (n-C12:0) + 3 H+ + Malonyl CoA + 2 Nicotinamide adenine dinucleotide phosphate - reduced -> CO2 + Coenzyme A + H2O + 2 Nicotinamide adenine dinucleotide phosphate + Tetradecanoate (n-C14:0) | cytosol | 2.3.1.85 | k141_35_15 or k141_38_236 | -
Fatty acid synthase  n C160 | 3 H+ + Malonyl CoA + 2 Nicotinamide adenine dinucleotide phosphate - reduced + Tetradecanoate (n-C14:0) -> CO2 + Coenzyme A + H2O + Hexadecanoate (n-C16:0) + 2 Nicotinamide adenine dinucleotide phosphate | cytosol | 2.3.1.85 | k141_35_15 | -
Fatty acid synthase  n C180 | 3 H+ + Hexadecanoate (n-C16:0) + Malonyl CoA + 2 Nicotinamide adenine dinucleotide phosphate - reduced -> CO2 + Coenzyme A + H2O + 2 Nicotinamide adenine dinucleotide phosphate + Octadecanoate (n-C18:0) | cytosol | 2.3.1.85 | k141_35_15 | -
Fatty acid oxidation (octadecanoate) | ATP + 9 Coenzyme A + 8 Flavin adenine dinucleotide oxidized + 8 H2O + 8 Nicotinamide adenine dinucleotide + Octadecanoate (n-C18:0) -> 9 Acetyl-CoA + AMP + 8 Flavin adenine dinucleotide reduced + 8 H+ + 8 Nicotinamide adenine dinucleotide - reduced + Diphosphate | cytosol | - | - | -
Fatty acid synthase  n C181 | 4 H+ + Hexadecanoate (n-C16:0) + Malonyl CoA + 3 Nicotinamide adenine dinucleotide phosphate - reduced + O2 -> CO2 + Coenzyme A + 3 H2O + 3 Nicotinamide adenine dinucleotide phosphate + Octadecenoate (n-C18:1) | cytosol | - | k141_35_15 | -
Fatty acid synthase  n C161 | 4 H+ + Malonyl CoA + 3 Nicotinamide adenine dinucleotide phosphate - reduced + O2 + Tetradecanoate (n-C14:0) -> CO2 + Coenzyme A + 3 H2O + Hexadecenoate (n-C16:1) + 3 Nicotinamide adenine dinucleotide phosphate | cytosol | - | k141_35_15 | -
FAO11 | ATP + 8 Coenzyme A + 6 Flavin adenine dinucleotide oxidized + 7 H2O + Hexadecenoate (n-C16:1) + 7 Nicotinamide adenine dinucleotide -> 8 Acetyl-CoA + AMP + 6 Flavin adenine dinucleotide reduced + 7 H+ + 7 Nicotinamide adenine dinucleotide - reduced + Diphosphate | cytosol | - | - | -
Long-Chain-Fatty-Acid Coenzyme A Ligase | ATP + Coenzyme A + Dodecanoate (n-C12:0) -> AMP + Dodecanoyl-CoA (n-C12:0CoA) + Diphosphate | cytosol | - | k141_13_17 or k141_17_146 or k141_17_302 or k141_38_51 | -
Fatty acid CoA thioesterase  pentanoate | H2O + Pentanoyl-CoA -> Coenzyme A + H+ + Pentanoate | cytosol | - | - | -
Fatty acid  CoA ligase  pentanoate | ATP + Coenzyme A + Pentanoate -> AMP + Diphosphate + Pentanoyl-CoA | cytosol | - | k141_17_146 | -
Fatty acid CoA thioesterase  nonanoate | H2O + Nonanoyl CoA -> Coenzyme A + H+ + Nonanoate | cytosol | - | - | -
Fatty acid  CoA ligase  nonanoic acid | ATP + Coenzyme A + Nonanoate -> AMP + Nonanoyl CoA + Diphosphate | cytosol | - | k141_17_146 | -

Genes: k141_13_17, k141_17_146, k141_17_302, k141_38_51, k141_4_10, k141_17_433, k141_35_15, k141_38_236, k141_21_199, k141_24_407

Subsystem: Fatty Acid Metabolism